One subsystem of AGORA2 Bacteroides fragilis HMW 610, a genome-scale metabolic model of Bacteroides fragilis HMW 610, version 2.01: 30 reactions and 21 genes.

1. 3-deoxy-D-manno-octulosonic-acid 8-phosphate synthease, reversible, EC 2.5.1.55
   D-Arabinose 5-phosphate + H2O + Phosphoenolpyruvate <-> 3-Deoxy-D-manno-octulosonate 8-phosphate + phosphate  (cytosol)
   Genes: HMPREF1203_RS08250

2. 3-deoxy-manno-octulosonate-8-phosphatase, EC 3.1.3.45
   H2O + 3-Deoxy-D-manno-octulosonate 8-phosphate -> 3-Deoxy-D-manno-2-octulosonate + phosphate  (cytosol)
   Genes: HMPREF1203_RS15255 or WP_005807661.1 or WP_005807510.1

3. 3-deoxy-manno-octulosonate cytidylyltransferase, EC 2.7.7.38
   CTP + 3-Deoxy-D-manno-2-octulosonate -> CMP-3-deoxy-D-manno-octulosonate + Diphosphate  (cytosol)
   Genes: (WP_005806000.1 or HMPREF1203_RS20090) or (HMPREF1203_RS07090 or WP_005775482.1)

4. 3-deoxy-D-manno-octulosonic acid transferase, EC 2.4.99.13
   CMP-3-deoxy-D-manno-octulosonate + KDO-lipid IV(A) <-> CMP + H+ + KDO(2)-lipid IV(A)  (cytosol)

5. Endotoxin Synthesis (lauroyl transferase), EC 2.3.1.-
   Dodecanoyl-ACP (n-C12:0ACP) + KDO(2)-lipid IV(A) -> acyl carrier protein + KDO(2)-lipid IV(A) with laurate  (cytosol)
   Genes: HMPREF1203_RS12735

6. Endotoxin Synthesis (myristoyl transferase), EC 2.3.1.-
   KDO(2)-lipid IV(A) with laurate + Myristoyl-ACP (n-C14:0ACP) -> acyl carrier protein + KDO(2)-lipid (A)  (cytosol)

7. heptosyltransferase I (LPS core synthesis), EC 2.4.1.-
   ADP-L-glycero-D-manno-heptose + KDO(2)-lipid (A) -> ADP + H+ + heptosyl-kdo2-lipidA  (cytosol)

8. heptosyltransferase II (LPS core synthesis), EC 2.4.1.-
   ADP-L-glycero-D-manno-heptose + heptosyl-kdo2-lipidA -> ADP + H+ + heptosyl-heptosyl-kdo2-lipidA  (cytosol)

9. LPS heptose kinase I (LPS core synthesis), EC 2.7.1.166
   ATP + heptosyl-heptosyl-kdo2-lipidA -> ADP + H+ + phospho-heptosyl-heptosyl-kdo2-lipidA  (cytosol)

10. heptosyltransferase III (LPS core synthesis), EC 2.4.1.-
   ADP-L-glycero-D-manno-heptose + phospho-heptosyl-heptosyl-kdo2-lipidA -> ADP + H+ + heptosyl-phospho-heptosyl-heptosyl-kdo2-lipidA  (cytosol)

11. LPS heptose kinase II (LPS core synthesis), EC 2.7.1.167
   ATP + heptosyl-phospho-heptosyl-heptosyl-kdo2-lipidA -> ADP + H+ + phospho-heptosyl-phospho-heptosyl-heptosyl-kdo2-lipidA  (cytosol)

12. 3-deoxy-D-manno-octulosonic acid transferase III (LPS core biosynthesis), EC 2.4.99.12
   CMP-3-deoxy-D-manno-octulosonate + phospho-heptosyl-phospho-heptosyl-heptosyl-kdo2-lipidA -> CMP + H+ + kdo-phospho-heptosyl-phospho-heptosyl-heptosyl-kdo2-lipidA  (cytosol)

13. rhamnosyltransferase I (LPS core biosynthesis), EC 2.4.1.-
   dTDP-L-rhamnose + kdo-phospho-heptosyl-phospho-heptosyl-heptosyl-kdo2-lipidA -> dTDP + H+ + inner core oligosaccharide lipid A (E coli)  (cytosol)

14. glucosyltransferase I (LPS core synthesis), EC 2.4.1.-
   inner core oligosaccharide lipid A (E coli) + UDPglucose -> glucosyl-inner core oligosaccharide lipid A + H+ + UDP  (cytosol)

15. galactosyltransferase I (LPS core synthesis), EC 2.4.1.-
   glucosyl-inner core oligosaccharide lipid A + UDPglucose -> galactosyl-glucosyl-inner core oligosaccharide lipid A + H+ + UDP  (cytosol)

16. glucosyltransferase II (LPS core synthesis), EC 2.4.1.-
   galactosyl-glucosyl-inner core oligosaccharide lipid A + UDPglucose -> glucosyl-galactosyl-glucosyl-inner core oligosaccharide lipid A + H+ + UDP  (cytosol)

17. glucosyltransferase III (LPS core synthesis), EC 2.4.1.-
   glucosyl-galactosyl-glucosyl-inner core oligosaccharide lipid A + UDPglucose -> glucosyl-glucosyl-galactosyl-glucosyl-inner core oligosaccharide lipid A + H+ + UDP  (cytosol)

18. heptosyltransferase IV (LPS core synthesis), EC 2.4.1.56
   ADP-L-glycero-D-manno-heptose + glucosyl-glucosyl-galactosyl-glucosyl-inner core oligosaccharide lipid A -> ADP + core oligosaccharide lipid A + H+  (cytosol)

19. 3-deoxy-D-manno-octulosonic acid transferase, EC 2.4.99.12
   CMP-3-deoxy-D-manno-octulosonate + 2,3,23-Tetrakis(beta-hydroxymyristoyl)-D-glucosaminyl-1,6-beta-D-glucosamine 1,4-bisphosphate -> CMP + H+ + KDO-lipid IV(A)  (cytosol)

20. sedoheptulose 7-phosphate isomerase (reversible), EC 5.3.1.-
   Sedoheptulose 7-phosphate <-> D-Glycero-D-manno-heptose 7-phosphate  (cytosol)

21. D-glycero-D-manno-heptose 7-phosphate kinase, EC 2.7.1.167, 2.7.7.70
   ATP + D-Glycero-D-manno-heptose 7-phosphate -> ADP + D-Glycero-D-manno-heptose 1,7-bisphosphate + H+  (cytosol)

22. D-glycero-D-manno-heptose 1,7-bisphosphate phosphatase, EC 3.1.3.82, 3.1.3.83
   D-Glycero-D-manno-heptose 1,7-bisphosphate + H2O -> D-Glycero-D-manno-heptose 1-phosphate + phosphate  (cytosol)

23. D-glycero-D-manno-hepose 1-phosphate adenyltransferase, EC 2.7.1.167, 2.7.7.70
   ATP + D-Glycero-D-manno-heptose 1-phosphate + H+ -> ADP-D-glycero-D-manno-heptose + Diphosphate  (cytosol)

24. ADP-D-glycero-D-manno-heptose epimerase, EC 5.1.3.20
   ADP-D-glycero-D-manno-heptose -> ADP-L-glycero-D-manno-heptose  (cytosol)

25. dTDP-4-dehydrorhamnose reductase, reversible, EC 1.1.1.133
   dTDP-4-dehydro-6-deoxy-L-mannose(2-) + H+ + NADPH <-> dTDP-L-rhamnose + NADP+  (cytosol)
   Genes: (HMPREF1203_RS09340 or HMPREF1203_RS20600 or HMPREF1203_RS12445) or (HMPREF1203_RS09340 or HMPREF1203_RS20600 or HMPREF1203_RS12445)

26. UDP-3-O-acetylglucosamine deacetylase, EC 3.5.1.108
   H2O + UDP-3-O-(3-hydroxytetradecanoyl)-N-acetylglucosamine -> Acetate + UDP-3-O-(3-hydroxytetradecanoyl)-D-glucosamine  (cytosol)
   Genes: WP_005775630.1

27. UDP-3-O-(3-hydroxymyristoyl)glucosamine acyltransferase, EC 2.3.1.191
   (R)-3-Hydroxytetradecanoyl-[acyl-carrier protein] + UDP-3-O-(3-hydroxytetradecanoyl)-D-glucosamine -> acyl carrier protein + H+ + UDP-2,3-bis(3-hydroxytetradecanoyl)glucosamine  (cytosol)
   Genes: HMPREF1203_RS07730 or HMPREF1203_RS11680

28. Lipid A disaccaride synthase, EC 2.4.1.182
   2,3-Bis(3-hydroxytetradecanoyl)-beta-D-glucosaminyl 1-phosphate + UDP-2,3-bis(3-hydroxytetradecanoyl)glucosamine -> H+ + Lipid A Disaccharide + UDP  (cytosol)
   Genes: HMPREF1203_RS07080 or WP_005810430.1 or HMPREF1203_RS14510

29. Tetraacyldisaccharide 4kinase, EC 2.7.1.130
   ATP + Lipid A Disaccharide -> ADP + H+ + 2,3,23-Tetrakis(beta-hydroxymyristoyl)-D-glucosaminyl-1,6-beta-D-glucosamine 1,4-bisphosphate  (cytosol)
   Genes: WP_005807880.1 or HMPREF1203_RS14445

30. UDP-sugar hydrolase, EC 3.6.1.45
   H2O + UDP-2,3-bis(3-hydroxytetradecanoyl)glucosamine -> 2 H+ + 2,3-Bis(3-hydroxytetradecanoyl)-beta-D-glucosaminyl 1-phosphate + UMP  (cytosol)
   Genes: HMPREF1203_RS05730

Subsystem: Lipopolysaccharide biosynthesis